One subsystem of Lactobacillus sakei strain FLEC01 (Tjmoutinho/Lactobacillus), a genome-scale metabolic model of Latilactobacillus sakei: 7 reactions and 7 genes.
The model file names no subsystems; reactions are grouped by the subsystem or pathway that their identifiers have in BiGG, VMH, KEGG or MetaCyc, so a group may be only a fragment of its pathway.

reaction | equation | compartment | EC | gene rule | PMID
ATP:6-deoxy-L-galactose 1-phosphotransferase | ATP + L-Fucose ⇌ ADP + H+ + L-Fucose 1-phosphate | cytosol | 2.7.1.52 | 1599__SBML_DOTESBML_DOT__peg_._1051 | -
ATP:D-fructose 1-phosphotransferase | ATP + D-Fructose ⇌ ADP + H+ + D-fructose-1-phosphate | cytosol | 2.7.1.3 | 1599__SBML_DOTESBML_DOT__peg_._147 | -
ATP:D-fructose-1-phosphate 6-phosphotransferase | ATP + D-fructose-1-phosphate ⇌ ADP + H+ + D-fructose-1,6-bisphosphate | cytosol | 2.7.1.56 | 1599__SBML_DOTESBML_DOT__peg_._1051 or 1599__SBML_DOTESBML_DOT__peg_._771 | -
D-Fructose 1-phosphate D-glyceraldehyde-3-phosphate-lyase | D-fructose-1-phosphate ⇌ Glycerone-phosphate + D-Glyceraldehyde | cytosol | 4.1.2.13 | 1599__SBML_DOTESBML_DOT__peg_._1538 | -
L-Rhamnulose-1-phosphate lactaldehyde-lyase | L-Rhamnulose 1-phosphate ⇌ Glycerone-phosphate + L-Lactaldehyde | cytosol | 4.1.2.19 | 1599__SBML_DOTESBML_DOT__peg_._314 | -
ATP:D-glyceraldehyde 3-phosphotransferase | ATP + D-Glyceraldehyde ⇌ ADP + H+ + Glyceraldehyde3-phosphate | cytosol | 2.7.1.28 | 1599__SBML_DOTESBML_DOT__peg_._718 | -
D-Mannose 6-phosphate 1,6-phosphomutase | D-mannose-6-phosphate ⇌ D-Mannose1-phosphate | cytosol | 5.4.2.8 | 1599__SBML_DOTESBML_DOT__peg_._543 | -

Genes: 1599__SBML_DOTESBML_DOT__peg_._718, 1599__SBML_DOTESBML_DOT__peg_._1051, 1599__SBML_DOTESBML_DOT__peg_._771, 1599__SBML_DOTESBML_DOT__peg_._147, 1599__SBML_DOTESBML_DOT__peg_._1538, 1599__SBML_DOTESBML_DOT__peg_._314, 1599__SBML_DOTESBML_DOT__peg_._543

Subsystem: Fructose and mannose metabolism